Aminosugar metabolism in Helicobacter pylori XZ274
Subsystem of AGORA2 Helicobacter pylori XZ274, a genome-scale metabolic model of Helicobacter pylori XZ274, version 2.01. It holds 6 reactions and 9 genes.
Reactions are grouped by the subsystem they have in other AGORA2 strains.

- N-acetyl-D-glucosamine 6-phosphate(2-) <=> N-Acetyl-D-glucosamine 1-phosphate in the cytoplasm. Phosphoacetylglucosamine Mutase (EC 5.4.2.3), encoded by MWE_RS06005 or WP_001172248.1.
- N-Acetyl-D-glucosamine 1-phosphate + proton + UTP => Diphosphate + UDP-N-acetyl-alpha-D-glucosamine(2-) in the cytoplasm. UDP-N-Acetylglucosamine Diphosphorylase (EC 2.7.7.23), encoded by 1127122.3.824_5_4.peg.
- (R)-3-Hydroxytetradecanoyl-[acyl-carrier protein] + UDP-N-acetyl-alpha-D-glucosamine(2-) <=> acyl carrier protein + UDP-3-O-(3-hydroxytetradecanoyl)-N-acetylglucosamine in the cytoplasm. UDP-N-acetylglucosamine acyltransferase (EC 2.3.1.129), encoded by MWE_RS00175 or WP_000034090.1.
- Phosphoenolpyruvate + UDP-N-acetyl-alpha-D-glucosamine(2-) <=> hydrogenphosphate + UDP-N-acetyl-3-O-(1-carboxyvinyl)-D-glucosamine in the cytoplasm. UDP-N-acetylglucosamine 1-carboxyvinyltransferase (EC 2.5.1.7), encoded by WP_000346504.1 or MWE_RS03745.
- N-acetylneuraminate + CTP => CMP-N-acetyl-beta-neuraminate(2-) + Diphosphate in the cytoplasm. CMP Sialic Acid Synthase (EC 2.7.7.43), encoded by MWE_RS01765.
- D-Fructose 6-phosphate + L-glutamine => D-Glucosamine 6-phosphate + L-glutamate in the cytoplasm. Glutamine-Fructose-6-Phosphate Transaminase (EC 2.6.1.16), encoded by 1127122.3.1698.peg.

Genes: MWE_RS06005, WP_001172248.1, MWE_RS01765, 1127122.3.1698.peg, MWE_RS00175, WP_000034090.1, WP_000346504.1, MWE_RS03745, 1127122.3.824_5_4.peg